A KEGG organism pathway
Organism: Propioniciclava sp. MC1595 (Prokaryotes > Bacteria > Actinomycetota > Propioniciclava) (part 4 of 6)
Genes are placed on KEGG's reference pathway by orthology. The organism may not use every step.

[Further reactions]
- Hexanoyl-[acp] + Malonyl-[acyl-carrier protein] <=> 3-Oxooctanoyl-[acp]. Hexanoyl-[acp] + Malonyl-[acyl-carrier protein] <=> 3-Oxooctanoyl-[acp] + CO2 + Acyl-carrier protein (R04957, EC 2.3.1.179). Catalysed by 3-oxoacyl-[acyl-carrier-protein] synthase II: fabF.
- 3-Oxooctanoyl-[acp] <=> (3R)-3-Hydroxyoctanoyl-[acyl-carrier protein]. (3R)-3-Hydroxyoctanoyl-[acyl-carrier protein] + NADP+ <=> 3-Oxooctanoyl-[acp] + NADPH + H+ (R04536, EC 1.1.1.100). Catalysed by 3-oxoacyl-[acyl-carrier protein] reductase: J4N02_04755, J4N02_06035, fabG, J4N02_11770.
- Octanoyl-[acp] + Malonyl-[acyl-carrier protein] <=> 3-Oxodecanoyl-[acp]. Octanoyl-[acp] + Malonyl-[acyl-carrier protein] <=> 3-Oxodecanoyl-[acp] + CO2 + Acyl-carrier protein (R04960, EC 2.3.1.179). Catalysed by 3-oxoacyl-[acyl-carrier-protein] synthase II: fabF.
- 3-Oxodecanoyl-[acp] <=> (3R)-3-Hydroxydecanoyl-[acyl-carrier protein]. (3R)-3-Hydroxydecanoyl-[acyl-carrier protein] + NADP+ <=> 3-Oxodecanoyl-[acp] + NADPH (R04534, EC 1.1.1.100). Catalysed by 3-oxoacyl-[acyl-carrier protein] reductase: J4N02_04755, J4N02_06035, fabG, J4N02_11770.
- Decanoyl-[acp] + Malonyl-[acyl-carrier protein] <=> 3-Oxododecanoyl-[acp]. Decanoyl-[acp] + Malonyl-[acyl-carrier protein] <=> 3-Oxododecanoyl-[acp] + CO2 + Acyl-carrier protein (R04963, EC 2.3.1.179). Catalysed by 3-oxoacyl-[acyl-carrier-protein] synthase II: fabF.
- 3-Oxododecanoyl-[acp] <=> (3R)-3-Hydroxydodecanoyl-[acyl-carrier protein]. (3R)-3-Hydroxydodecanoyl-[acyl-carrier protein] + NADP+ <=> 3-Oxododecanoyl-[acp] + NADPH + H+ (R04964, EC 1.1.1.100). Catalysed by 3-oxoacyl-[acyl-carrier protein] reductase: J4N02_04755, J4N02_06035, fabG, J4N02_11770.
- Dodecanoyl-[acyl-carrier protein] + Malonyl-[acyl-carrier protein] <=> 3-Oxotetradecanoyl-[acp]. Dodecanoyl-[acyl-carrier protein] + Malonyl-[acyl-carrier protein] <=> 3-Oxotetradecanoyl-[acp] + CO2 + Acyl-carrier protein (R04726, EC 2.3.1.179). Catalysed by 3-oxoacyl-[acyl-carrier-protein] synthase II: fabF.
- 3-Oxotetradecanoyl-[acp] <=> (3R)-3-Hydroxytetradecanoyl-[acyl-carrier protein]. (3R)-3-Hydroxytetradecanoyl-[acyl-carrier protein] + NADP+ <=> 3-Oxotetradecanoyl-[acp] + NADPH + H+ (R04566, EC 1.1.1.100). Catalysed by 3-oxoacyl-[acyl-carrier protein] reductase: J4N02_04755, J4N02_06035, fabG, J4N02_11770.
- Tetradecanoyl-[acp] + Malonyl-[acyl-carrier protein] <=> 3-Oxohexadecanoyl-[acp]. Tetradecanoyl-[acp] + Malonyl-[acyl-carrier protein] <=> 3-Oxohexadecanoyl-[acp] + CO2 + Acyl-carrier protein (R04968, EC 2.3.1.179). Catalysed by 3-oxoacyl-[acyl-carrier-protein] synthase II: fabF.
- 3-Oxohexadecanoyl-[acp] <=> (3R)-3-Hydroxypalmitoyl-[acyl-carrier protein]. (3R)-3-Hydroxypalmitoyl-[acyl-carrier protein] + NADP+ <=> 3-Oxohexadecanoyl-[acp] + NADPH + H+ (R04543, EC 1.1.1.100). Catalysed by 3-oxoacyl-[acyl-carrier protein] reductase: J4N02_04755, J4N02_06035, fabG, J4N02_11770.
- Palmitoyl-CoA <=> trans-Hexadec-2-enoyl-CoA. Palmitoyl-CoA + FAD <=> trans-Hexadec-2-enoyl-CoA + FADH2 (R01279, EC 1.3.3.6). Catalysed by acyl-CoA oxidase: J4N02_06020.
- (S)-3-Hydroxyhexadecanoyl-CoA <=> 3-Oxopalmitoyl-CoA. (S)-3-Hydroxyhexadecanoyl-CoA + NAD+ <=> 3-Oxopalmitoyl-CoA + NADH + H+ (R04737, EC 1.1.1.35). Catalysed by 3-hydroxyacyl-CoA dehydrogenase: J4N02_00510.
- Tetradecanoyl-CoA <=> trans-Tetradec-2-enoyl-CoA. Tetradecanoyl-CoA + FAD <=> trans-Tetradec-2-enoyl-CoA + FADH2 (R03990, EC 1.3.3.6). Catalysed by acyl-CoA oxidase: J4N02_06020.
- (S)-3-Hydroxytetradecanoyl-CoA <=> 3-Oxotetradecanoyl-CoA. (S)-3-Hydroxytetradecanoyl-CoA + NAD+ <=> 3-Oxotetradecanoyl-CoA + NADH (R04739, EC 1.1.1.35). Catalysed by 3-hydroxyacyl-CoA dehydrogenase: J4N02_00510.
- Lauroyl-CoA <=> 2-trans-Dodecenoyl-CoA. Lauroyl-CoA + FAD <=> 2-trans-Dodecenoyl-CoA + FADH2 (R03857, EC 1.3.3.6). Catalysed by acyl-CoA oxidase: J4N02_06020.
- (S)-3-Hydroxydodecanoyl-CoA <=> 3-Oxododecanoyl-CoA. (S)-3-Hydroxydodecanoyl-CoA + NAD+ <=> 3-Oxododecanoyl-CoA + NADH + H+ (R04741, EC 1.1.1.35). Catalysed by 3-hydroxyacyl-CoA dehydrogenase: J4N02_00510.
- Decanoyl-CoA <=> trans-Dec-2-enoyl-CoA. Decanoyl-CoA + FAD <=> trans-Dec-2-enoyl-CoA + FADH2 (R04754, EC 1.3.3.6). Catalysed by acyl-CoA oxidase: J4N02_06020.
- (S)-Hydroxydecanoyl-CoA <=> 3-Oxodecanoyl-CoA. (S)-Hydroxydecanoyl-CoA + NAD+ <=> 3-Oxodecanoyl-CoA + NADH + H+ (R04743, EC 1.1.1.35). Catalysed by 3-hydroxyacyl-CoA dehydrogenase: J4N02_00510.
- Octanoyl-CoA <=> trans-Oct-2-enoyl-CoA. Octanoyl-CoA + FAD <=> trans-Oct-2-enoyl-CoA + FADH2 (R03777, EC 1.3.3.6). Catalysed by acyl-CoA oxidase: J4N02_06020.
- (S)-3-Hydroxyoctanoyl-CoA <=> 3-Oxooctanoyl-CoA. (S)-3-Hydroxyoctanoyl-CoA + NAD+ <=> 3-Oxooctanoyl-CoA + NADH + H+ (R04745, EC 1.1.1.35). Catalysed by 3-hydroxyacyl-CoA dehydrogenase: J4N02_00510.
- Hexanoyl-CoA <=> trans-Hex-2-enoyl-CoA. Hexanoyl-CoA + FAD <=> trans-Hex-2-enoyl-CoA + FADH2 (R04751, EC 1.3.3.6). Catalysed by acyl-CoA oxidase: J4N02_06020.
- (S)-Hydroxyhexanoyl-CoA <=> 3-Oxohexanoyl-CoA. (S)-Hydroxyhexanoyl-CoA + NAD+ <=> 3-Oxohexanoyl-CoA + NADH + H+ (R04748, EC 1.1.1.35). Catalysed by 3-hydroxyacyl-CoA dehydrogenase: J4N02_00510.
- 3-Oxohexanoyl-CoA <=> Butanoyl-CoA + Acetyl-CoA. Acetyl-CoA + Butanoyl-CoA <=> CoA + 3-Oxohexanoyl-CoA (R01177, EC 2.3.1.9). Catalysed by acetyl-CoA C-acetyltransferase: J4N02_06030, J4N02_15010, J4N02_15285.
- Butanoyl-CoA <=> Crotonoyl-CoA. Butanoyl-CoA + FAD <=> FADH2 + Crotonoyl-CoA (R01175, EC 1.3.3.6). Catalysed by acyl-CoA oxidase: J4N02_06020.
- (S)-3-Hydroxybutanoyl-CoA <=> Acetoacetyl-CoA. (S)-3-Hydroxybutanoyl-CoA + NAD+ <=> Acetoacetyl-CoA + NADH + H+ (R01975, EC 1.1.1.35). Catalysed by 3-hydroxyacyl-CoA dehydrogenase: J4N02_00510.
- Acetoacetyl-CoA <=> Acetyl-CoA. 2 Acetyl-CoA <=> CoA + Acetoacetyl-CoA (R00238, EC 2.3.1.9). Catalysed by acetyl-CoA C-acetyltransferase: J4N02_06030, J4N02_15010, J4N02_15285.
- (25R)-3alpha,7alpha,12alpha-Trihydroxy-5beta-cholestan-26-oyl-CoA <=> (25S)-3alpha,7alpha,12alpha-Trihydroxy-5beta-cholestan-26-oyl-CoA (R08734, EC 5.1.99.4). Catalysed by alpha-methylacyl-CoA racemase: J4N02_03740.
- (25R)-3alpha,7alpha-Dihydroxy-5beta-cholestanoyl-CoA <=> (25S)-3alpha,7alpha-Dihydroxy-5beta-cholestanoyl-CoA (R08739, EC 5.1.99.4). Catalysed by alpha-methylacyl-CoA racemase: J4N02_03740.
- Long-chain trans-2-enoyl-[acyl-carrier protein] => Long-chain acyl-[acyl-carrier protein]. Long-chain acyl-[acyl-carrier protein] + NAD+ <=> Long-chain trans-2-enoyl-[acyl-carrier protein] + NADH + H+ (R13261, EC 1.3.1.118). Catalysed by meromycolic acid enoyl-[acyl-carrier protein] reductase: fabI (J4N02_11750).
- Very-long-chain trans-2-enoyl-[acyl-carrier protein] => Very-long-chain acyl-[acyl-carrier protein]. Very-long-chain acyl-[acyl-carrier protein] + NAD+ <=> Very-long-chain trans-2-enoyl-[acyl-carrier protein] + NADH + H+ (R13265, EC 1.3.1.118). Catalysed by meromycolic acid enoyl-[acyl-carrier protein] reductase: fabI.
- Ultra-long-chain mono-unsaturated trans-2-enoyl-[acyl-carrier protein] <=> Ultra-long-chain mono-unsaturated acyl-[acyl-carrier protein]. Ultra-long-chain mono-unsaturated acyl-[acyl-carrier protein] + NAD+ <=> Ultra-long-chain mono-unsaturated trans-2-enoyl-[acyl-carrier protein] + NADH + H+ (R13269, EC 1.3.1.118). Catalysed by meromycolic acid enoyl-[acyl-carrier protein] reductase: fabI.
- Ultra-long-chain di-unsaturated trans-2-enoyl-[acyl-carrier protein] <=> Ultra-long-chain di-unsaturated acyl-[acyl-carrier protein]. Ultra-long-chain di-unsaturated acyl-[acyl-carrier protein] + NAD+ <=> Ultra-long-chain di-unsaturated trans-2-enoyl-[acyl-carrier protein] + NADH + H+ (R13273, EC 1.3.1.118). Catalysed by meromycolic acid enoyl-[acyl-carrier protein] reductase: fabI.
- OPC8-CoA <=> trans-2-Enoyl-OPC8-CoA. OPC8-CoA + FAD <=> trans-2-Enoyl-OPC8-CoA + FADH2 (R07888, EC 1.3.3.6). Catalysed by acyl-CoA oxidase: J4N02_06020.
- OPC6-CoA <=> trans-2-Enoyl-OPC6-CoA. OPC6-CoA + FAD <=> trans-2-Enoyl-OPC6-CoA + FADH2 (R07892, EC 1.3.3.6). Catalysed by acyl-CoA oxidase: J4N02_06020.
- OPC4-CoA <=> trans-2-Enoyl-OPC4-CoA. OPC4-CoA + FAD <=> trans-2-Enoyl-OPC4-CoA + FADH2 (R07896, EC 1.3.3.6). Catalysed by acyl-CoA oxidase: J4N02_06020.
- (2S)-Ethylmalonyl-CoA <=> (2R)-Ethylmalonyl-CoA (R09979, EC 5.1.99.1). Catalysed by methylmalonyl-CoA/ethylmalonyl-CoA epimerase: mce.
- 2-Oxoglutarate <=> L-Glutamate. L-Glutamate + NADP+ + H2O <=> 2-Oxoglutarate + Ammonia + NADPH + H+ (R00248, EC 1.4.1.13, 1.4.1.4). Catalysed by glutamate dehydrogenase (NADP+): gdhA (J4N02_06615); glutamate synthase (NADPH) large chain: gltB (J4N02_08880); glutamate synthase (NADPH) small chain: J4N02_08875.
- D-Erythrose 4-phosphate + Glycerone phosphate <=> Sedoheptulose 1,7-bisphosphate. Sedoheptulose 1,7-bisphosphate <=> Glycerone phosphate + D-Erythrose 4-phosphate (R01829, EC 4.1.2.13). Catalysed by fructose-bisphosphate aldolase, class II: fbaA.
- 5'-Methylthioadenosine <=> S-Methyl-5-thio-D-ribose 1-phosphate. 5'-Methylthioadenosine + Orthophosphate <=> Adenine + S-Methyl-5-thio-D-ribose 1-phosphate (R01402, EC 2.4.2.28). Catalysed by 5'-methylthioadenosine phosphorylase: J4N02_06465; purine-nucleoside/S-methyl-5'-thioadenosine phosphorylase / adenosine deaminase: J4N02_05645.
- 4-Methylthio-2-oxobutanoic acid <=> L-Methionine. 4-Methylthio-2-oxobutanoic acid + L-Glutamate <=> L-Methionine + 2-Oxoglutarate (R07396, EC 2.6.1.57). Catalysed by aromatic-amino-acid transaminase: J4N02_16445.
- 2,3-Dimethyl-5-phytylquinol <=> gamma-Tocopherol (R07502, EC 5.5.1.24). Catalysed by tocopherol cyclase: J4N02_07000.
- 2-Methyl-6-phytylquinol <=> delta-Tocopherol (R07503, EC 5.5.1.24). Catalysed by tocopherol cyclase: J4N02_07000.
- 6-Geranylgeranyl-2,3-dimethylbenzene-1,4-diol <=> gamma-Tocotrienol. gamma-Tocotrienol <=> 6-Geranylgeranyl-2,3-dimethylbenzene-1,4-diol (R10624, EC 5.5.1.24). Catalysed by tocopherol cyclase: J4N02_07000.
- 6-Geranylgeranyl-2-methylbenzene-1,4-diol <=> delta-Tocotrienol. delta-Tocotrienol <=> 6-Geranylgeranyl-2-methylbenzene-1,4-diol (R10623, EC 5.5.1.24). Catalysed by tocopherol cyclase: J4N02_07000.
- Dolichyl phosphate D-mannose + [Protein]-L-serine <=> (Man)1 (Ser/Thr)1. Dolichyl phosphate D-mannose + [Protein]-L-serine <=> Dolichyl phosphate + G13027 (R07620, EC 2.4.1.109). Catalysed by dolichyl-phosphate-mannose-protein mannosyltransferase: J4N02_13110.
- 5-Oxopentanoate <=> Glutarate. 5-Oxopentanoate + NAD+ + H2O <=> Glutarate + NADH + H+ (R02401, EC 1.2.1.20). Catalysed by succinate-semialdehyde dehydrogenase / glutarate-semialdehyde dehydrogenase: J4N02_12910, J4N02_14000.
- L-Lysine <=> D-Lysine (R00460, EC 5.1.1.10). Catalysed by amino-acid racemase: J4N02_01590.
- L-2-Aminoadipate 6-semialdehyde <=> L-2-Aminoadipate (R13037). Catalysed by L-aminoadipate-semialdehyde dehydrogenase: J4N02_12680.
- L-2-Aminoadipate <=> 2-Oxoadipate. L-2-Aminoadipate + 2-Oxoglutarate <=> 2-Oxoadipate + L-Glutamate (R01939, EC 2.6.1.39). Catalysed by 2-aminoadipate transaminase: J4N02_02115, J4N02_16565.
- D-Glycerate <=> 2-Phospho-D-glycerate. D-Glycerate + ATP <=> 2-Phospho-D-glycerate + ADP (R08572, EC 2.7.1.165). Catalysed by glycerate 2-kinase: J4N02_05355, J4N02_06985.
- Glyoxylate + L-Glutamate <=> 2-Oxoglutarate + Glycine. Glycine + 2-Oxoglutarate <=> Glyoxylate + L-Glutamate (R00372, EC 2.6.1.-). Catalysed by 2-aminoadipate transaminase: J4N02_02115, J4N02_16565.
- Glyoxylate <=> Glycine. L-Alanine + Glyoxylate <=> Pyruvate + Glycine (R00369, EC 2.6.1.-). Catalysed by 2-aminoadipate transaminase: J4N02_02115, J4N02_16565.
- Malonyl-[acp] methyl ester <=> 3-Ketoglutaryl-[acp] methyl ester. Malonyl-[acp] methyl ester + Malonyl-[acyl-carrier protein] <=> 3-Ketoglutaryl-[acp] methyl ester + CO2 + Acyl-carrier protein (R10115, EC 2.3.1.179). Catalysed by 3-oxoacyl-[acyl-carrier-protein] synthase II: fabF.
- 3-Ketoglutaryl-[acp] methyl ester <=> 3-Hydroxyglutaryl-[acp] methyl ester. 3-Ketoglutaryl-[acp] methyl ester + NADPH + H+ <=> 3-Hydroxyglutaryl-[acp] methyl ester + NADP+ (R10116, EC 1.1.1.100). Catalysed by 3-oxoacyl-[acyl-carrier protein] reductase: J4N02_04755, J4N02_06035, fabG, J4N02_11770.
- Glutaryl-[acp] methyl ester <=> 3-Ketopimeloyl-[acp] methyl ester. Glutaryl-[acp] methyl ester + Malonyl-[acyl-carrier protein] <=> 3-Ketopimeloyl-[acp] methyl ester + CO2 + Acyl-carrier protein (R10119, EC 2.3.1.179). Catalysed by 3-oxoacyl-[acyl-carrier-protein] synthase II: fabF.
- 3-Ketopimeloyl-[acp] methyl ester <=> 3-Hydroxypimeloyl-[acp] methyl ester. 3-Ketopimeloyl-[acp] methyl ester + NADPH + H+ <=> 3-Hydroxypimeloyl-[acp] methyl ester + NADP+ (R10120, EC 1.1.1.100). Catalysed by 3-oxoacyl-[acyl-carrier protein] reductase: J4N02_04755, J4N02_06035, fabG, J4N02_11770.
- Guanosine <=> alpha-D-Ribose 1-phosphate. Guanosine + Orthophosphate <=> Guanine + alpha-D-Ribose 1-phosphate (R02147, EC 2.4.2.1). Catalysed by purine-nucleoside phosphorylase: J4N02_11710; purine-nucleoside phosphorylase: J4N02_06330; purine-nucleoside/S-methyl-5'-thioadenosine phosphorylase / adenosine deaminase: J4N02_05645.
- Riboflavin <=> FMN. ATP + Riboflavin <=> ADP + FMN (R00549, EC 2.7.1.26). Catalysed by riboflavin kinase / FMN adenylyltransferase: J4N02_10220.
- FMN <=> FAD. ATP + FMN <=> Diphosphate + FAD (R00161, EC 2.7.7.2). Catalysed by riboflavin kinase / FMN adenylyltransferase: J4N02_10220.
- 4-Amino-5-hydroxymethyl-2-methylpyrimidine diphosphate + 2-(2-Carboxy-4-methylthiazol-5-yl)ethyl phosphate <=> Thiamin monophosphate. 4-Amino-5-hydroxymethyl-2-methylpyrimidine diphosphate + 2-(2-Carboxy-4-methylthiazol-5-yl)ethyl phosphate <=> Thiamin monophosphate + Diphosphate + CO2 (R10712, EC 2.5.1.3). Catalysed by thiamine-phosphate pyrophosphorylase: J4N02_05495.
- Thiamin monophosphate <=> Thiamin diphosphate. ATP + Thiamin monophosphate <=> ADP + Thiamin diphosphate (R00617, EC 2.7.4.16). Catalysed by thiamine-monophosphate kinase: J4N02_07470.
- 2-Methoxy-6-all-trans-polyprenyl-1,4-benzoquinol <=> 5-Methoxy-2-methyl-3-(all-trans-polyprenyl)benzene-1,4-diol. S-Adenosyl-L-methionine + 2-Methoxy-6-all-trans-polyprenyl-1,4-benzoquinol <=> S-Adenosyl-L-homocysteine + 5-Methoxy-2-methyl-3-(all-trans-polyprenyl)benzene-1,4-diol (R09737, EC 2.1.1.201). Catalysed by demethylmenaquinone methyltransferase / 2-methoxy-6-polyprenyl-1,4-benzoquinol methylase: J4N02_12635.
- UDP-glucose <=> UDP-glucuronate. UDP-glucose + H2O + 2 NAD+ <=> UDP-glucuronate + 2 NADH + 2 H+ (R00286, EC 1.1.1.22). Catalysed by UDPglucose 6-dehydrogenase: J4N02_15455.
- Xylitol <=> D-Xylulose. Xylitol + NAD+ <=> D-Xylulose + NADH + H+ (R01896, EC 1.1.1.14). Catalysed by L-iditol 2-dehydrogenase: J4N02_04355, J4N02_15105.
- D-Xylulose <=> D-Xylulose 5-phosphate. ATP + D-Xylulose <=> ADP + D-Xylulose 5-phosphate (R01639, EC 2.7.1.17). Catalysed by xylulokinase: J4N02_01700.
- trans-Cinnamate <=> cis-3-(3-Carboxyethenyl)-3,5-cyclohexadiene-1,2-diol. trans-Cinnamate + Oxygen + NADH + H+ <=> cis-3-(3-Carboxyethenyl)-3,5-cyclohexadiene-1,2-diol + NAD+ (R06783, EC 1.14.12.19). Catalysed by 3-phenylpropionate/trans-cinnamate dioxygenase ferredoxin reductase component: J4N02_00495, J4N02_00740; 3-phenylpropionate/trans-cinnamate dioxygenase ferredoxin component: J4N02_05935.
- trans-3-Hydroxycinnamate <=> trans-2,3-Dihydroxycinnamate. trans-3-Hydroxycinnamate + Oxygen + NADH + H+ <=> trans-2,3-Dihydroxycinnamate + H2O + NAD+ (R06787, EC 1.14.13.127). Catalysed by 3-(3-hydroxy-phenyl)propionate hydroxylase: J4N02_02570.
- Coproporphyrinogen III <=> Coproporphyrin III. Coproporphyrinogen III + 3 Oxygen <=> Coproporphyrin III + 3 Hydrogen peroxide (R04178, EC 1.3.3.15). Catalysed by protoporphyrinogen/coproporphyrinogen III oxidase: J4N02_04625.
- Nicotinate D-ribonucleotide <=> Deamino-NAD+. ATP + Nicotinate D-ribonucleotide <=> Diphosphate + Deamino-NAD+ (R03005, EC 2.7.7.18). Catalysed by nicotinate-nucleotide adenylyltransferase: nadD (J4N02_06310).
- Deamino-NAD+ <=> NAD+. ATP + Deamino-NAD+ + Ammonia <=> AMP + Diphosphate + NAD+ (R00189, EC 6.3.1.5). Catalysed by NAD+ synthase: nadE (J4N02_05715).
- (6Z,9Z,12Z,15Z,18Z,21Z)-Tetracosahexaenoyl-CoA => (2E,6Z,9Z,12Z,15Z,18Z,21Z)-Tetracosaheptaenoyl-CoA. (6Z,9Z,12Z,15Z,18Z,21Z)-Tetracosahexaenoyl-CoA + Oxygen <=> (2E,6Z,9Z,12Z,15Z,18Z,21Z)-Tetracosaheptaenoyl-CoA + Hydrogen peroxide (R07934, EC 1.3.3.6). Catalysed by acyl-CoA oxidase: J4N02_06020.
- (6Z,9Z,12Z,15Z,18Z)-Tetracosapentaenoyl-CoA => (2E,6Z,9Z,12Z,15Z,18Z)-Tetracosahexaenoyl-CoA. (6Z,9Z,12Z,15Z,18Z)-Tetracosapentaenoyl-CoA + Oxygen <=> (2E,6Z,9Z,12Z,15Z,18Z)-Tetracosahexaenoyl-CoA + Hydrogen peroxide (R07950, EC 1.3.3.6). Catalysed by acyl-CoA oxidase: J4N02_06020.
- N-Acetyl-L-citrulline <=> L-Citrulline. N-Acetyl-L-citrulline + H2O <=> Acetate + L-Citrulline (R09107, EC 3.5.1.16). Catalysed by acetylornithine deacetylase: argE.
- Anthraniloyl-CoA <=> 2-Methylquinolin-4-ol. Anthraniloyl-CoA + 2 Malonyl-CoA <=> 2-Methylquinolin-4-ol + 3 CO2 + 3 CoA (R12049, EC 2.3.1.-). Catalysed by acyl carrier protein: J4N02_09630.
- Indoleglycerol phosphate <=> Indole. Indoleglycerol phosphate <=> Indole + D-Glyceraldehyde 3-phosphate (R02340, EC 4.2.1.20). Catalysed by tryptophan synthase alpha chain: J4N02_08890; tryptophan synthase beta chain: trpB; tryptophan synthase beta chain: J4N02_05025.
- 2-Dehydropantoate <=> (R)-Pantoate. (R)-Pantoate + NADP+ <=> 2-Dehydropantoate + NADPH + H+ (R02472, EC 1.1.1.169). Catalysed by 2-dehydropantoate 2-reductase: J4N02_02205.
- Acetate <=> Acetyl-CoA. ATP + Acetate + CoA <=> AMP + Diphosphate + Acetyl-CoA (R00235, EC 6.2.1.1). Catalysed by acetyl-CoA synthetase: J4N02_06210, J4N02_14345.
- 5,10-Methylenetetrahydrofolate <=> 5-Methyltetrahydrofolate. 5-Methyltetrahydrofolate + NAD+ <=> 5,10-Methylenetetrahydrofolate + NADH + H+ (R07168, EC 1.5.1.54). Catalysed by methylenetetrahydrofolate reductase (NADH): J4N02_05505.
- 2-Oxo-3-hydroxy-4-phosphobutanoate <=> O-Phospho-4-hydroxy-L-threonine. O-Phospho-4-hydroxy-L-threonine + 2-Oxoglutarate <=> 2-Oxo-3-hydroxy-4-phosphobutanoate + L-Glutamate (R05085, EC 2.6.1.52). Catalysed by phosphoserine aminotransferase: serC.
- Pyridoxine phosphate <=> Pyridoxal phosphate. Pyridoxine phosphate + Oxygen <=> Hydrogen peroxide + Pyridoxal phosphate (R00278, EC 1.4.3.5). Catalysed by pyridoxamine 5'-phosphate oxidase: pdxH (J4N02_16095).
- D-Galactonate <=> 2-Dehydro-3-deoxy-D-galactonate. D-Galactonate <=> 2-Dehydro-3-deoxy-D-galactonate + H2O (R03033, EC 4.2.1.6). Catalysed by galactonate dehydratase: dgoD (J4N02_04140).
- O-Phospho-L-serine <=> N-[(2S)-2-Amino-2-carboxyethyl]-L-glutamate. O-Phospho-L-serine + L-Glutamate <=> N-[(2S)-2-Amino-2-carboxyethyl]-L-glutamate + Orthophosphate (R11705, EC 2.5.1.140). Catalysed by N-(2-amino-2-carboxyethyl)-L-glutamate synthase: J4N02_05220.
- Adenosine <=> Inosine. Adenosine + H2O <=> Inosine + Ammonia (R01560, EC 3.5.4.4). Catalysed by adenosine deaminase: J4N02_10415, J4N02_14360; purine-nucleoside/S-methyl-5'-thioadenosine phosphorylase / adenosine deaminase: J4N02_05645.
- Inosine <=> Hypoxanthine. Inosine + Orthophosphate <=> Hypoxanthine + alpha-D-Ribose 1-phosphate (R01863, EC 2.4.2.1). Catalysed by purine-nucleoside phosphorylase: J4N02_11710; purine-nucleoside phosphorylase: J4N02_06330; purine-nucleoside/S-methyl-5'-thioadenosine phosphorylase / adenosine deaminase: J4N02_05645.
- Thiamin monophosphate <=> Thiamine. Thiamin monophosphate + H2O <=> Thiamine + Orthophosphate (R02135, EC 3.1.3.100). Catalysed by ribosome biogenesis GTPase / thiamine phosphate phosphatase: rsgA (J4N02_09280).
- 2-trans,6-trans-Farnesal <=> Farnesoic acid. 2-trans,6-trans-Farnesal + NAD+ + H2O <=> Farnesoic acid + NADH + H+ (R08146, EC 1.2.1.3). Catalysed by aldehyde dehydrogenase (NAD+): J4N02_12905.
- L-Threonine <=> 2-Oxobutanoate. L-Threonine <=> 2-Oxobutanoate + Ammonia (R00996, EC 4.3.1.19). Catalysed by threonine dehydratase: ilvA (J4N02_04655).
- Ammonia <=> L-Glutamine. ATP + L-Glutamate + Ammonia <=> ADP + Orthophosphate + L-Glutamine (R00253, EC 6.3.1.2). Catalysed by glutamine synthetase: J4N02_05075, glnA (J4N02_05140).
- Very-long-chain acyl-CoA <=> Very-long-chain alpha-carboxyacyl-CoA. ATP + Very-long-chain acyl-CoA + HCO3- <=> ADP + Orthophosphate + Very-long-chain alpha-carboxyacyl-CoA (R13256, EC 6.4.1.-). Catalysed by acetyl-CoA/propionyl-CoA/long-chain acyl-CoA carboxylase, biotin carboxylase, biotin carboxyl carrier protein: J4N02_11685; propionyl-CoA/long-chain acyl-CoA carboxylase carboxyl transferase subunit: J4N02_11660.
- (2R)-3-Sulfolactate <=> 3-Sulfopyruvate. (2R)-3-Sulfolactate + NAD+ <=> 3-Sulfopyruvate + NADH + H+ (R07136, EC 1.1.1.37). Catalysed by malate dehydrogenase: J4N02_10510.
- L-Arginine <=> L-Ornithine + Urea. L-Arginine + H2O <=> L-Ornithine + Urea (R00551, EC 3.5.3.1). Catalysed by arginase: rocF (J4N02_08865).
- Propanoyl-CoA <=> Propenoyl-CoA. Propanoyl-CoA + Oxygen <=> Propenoyl-CoA + Hydrogen peroxide (R12356, EC 1.3.3.6). Catalysed by acyl-CoA oxidase: J4N02_06020.
- O-Phospho-L-homoserine <=> L-Threonine. O-Phospho-L-homoserine + H2O <=> L-Threonine + Orthophosphate (R01466, EC 4.2.3.1). Catalysed by threonine synthase: J4N02_12520.
- D-Galacturonate <=> D-Tagaturonate (R01983, EC 5.3.1.12). Catalysed by glucuronate isomerase: uxaC.
- Acetoacetate <=> (R)-3-Hydroxybutanoate. (R)-3-Hydroxybutanoate + NAD+ <=> Acetoacetate + NADH + H+ (R01361, EC 1.1.1.30). Catalysed by 3-hydroxybutyrate dehydrogenase: J4N02_15280.
- L-Serine <=> Pyruvate. L-Serine <=> Pyruvate + Ammonia (R00220, EC 4.3.1.17, 4.3.1.19). Catalysed by L-serine dehydratase: J4N02_15970; threonine dehydratase: ilvA.
- 3-Aminopropanal <=> beta-Alanine. 3-Aminopropanal + NAD+ + H2O <=> beta-Alanine + NADH + H+ (R00904, EC 1.2.1.3). Catalysed by aldehyde dehydrogenase (NAD+): J4N02_12905.
- 1D-myo-Inositol 3-phosphate <=> myo-Inositol. 1D-myo-Inositol 3-phosphate + H2O <=> myo-Inositol + Orthophosphate (R01187, EC 3.1.3.25). Catalysed by myo-inositol-1(or 4)-monophosphatase: J4N02_07635.
- N4-Acetylaminobutanal <=> 4-Acetamidobutanoate. N4-Acetylaminobutanal + NAD+ + H2O <=> 4-Acetamidobutanoate + NADH + H+ (R05050, EC 1.2.1.3). Catalysed by aldehyde dehydrogenase (NAD+): J4N02_12905.
- alpha-D-Galactose <=> alpha-D-Galactose 1-phosphate. ATP + alpha-D-Galactose <=> ADP + alpha-D-Galactose 1-phosphate (R01092, EC 2.7.1.6). Catalysed by galactokinase: J4N02_02210, galK (J4N02_08440), galK (J4N02_09230).
- 1-Acyl-sn-glycerol 3-phosphate <=> Phosphatidate. Phosphatidate + CoA <=> 1-Acyl-sn-glycerol 3-phosphate + Acyl-CoA (R02241, EC 2.3.1.51). Catalysed by 1-acyl-sn-glycerol-3-phosphate acyltransferase: J4N02_01330, J4N02_05455.
- 2,5-Dioxopentanoate <=> 2-Oxoglutarate. 2,5-Dioxopentanoate + NADP+ + H2O <=> 2-Oxoglutarate + NADPH + H+ (R00264, EC 1.2.1.3). Catalysed by aldehyde dehydrogenase (NAD+): J4N02_12905.
- delta-Carotene <=> alpha-Carotene (R06962, EC 5.5.1.19). Catalysed by lycopene beta-cyclase: J4N02_13475.
- Succinate semialdehyde <=> Succinate. Succinate semialdehyde + NAD+ + H2O <=> Succinate + NADH + H+ (R00713, EC 1.2.1.16). Catalysed by succinate-semialdehyde dehydrogenase / glutarate-semialdehyde dehydrogenase: J4N02_12910, J4N02_14000.
- Succinate semialdehyde <=> Succinate. Succinate semialdehyde + NADP+ + H2O <=> Succinate + NADPH + H+ (R00714, EC 1.2.1.16, 1.2.1.79). Catalysed by succinate-semialdehyde dehydrogenase / glutarate-semialdehyde dehydrogenase: J4N02_12910, J4N02_14000.
- Prephenate <=> L-Arogenate. Oxaloacetate + L-Arogenate <=> L-Aspartate + Prephenate (R01731, EC 2.6.1.57). Catalysed by aromatic-amino-acid transaminase: J4N02_16445.
- Phosphatidate <=> CDP-diacylglycerol. CTP + Phosphatidate <=> Diphosphate + CDP-diacylglycerol (R01799, EC 2.7.7.41). Catalysed by phosphatidate cytidylyltransferase: J4N02_10330.
- Fe-coproporphyrin III <=> Heme. Fe-coproporphyrin III + 2 S-Adenosyl-L-methionine <=> Heme + 2 CO2 + 2 5'-Deoxyadenosine + 2 L-Methionine (R12002, EC 1.3.98.6). Catalysed by AdoMet-dependent heme synthase: J4N02_16420.
- L-Ornithine <=> D-Ornithine (R00672, EC 5.1.1.10). Catalysed by amino-acid racemase: J4N02_01590.
- L-Arogenate <=> L-Phenylalanine. L-Arogenate <=> L-Phenylalanine + H2O + CO2 (R00691, EC 4.2.1.51). Catalysed by prephenate dehydratase: pheA.
- L-Glutamate 5-semialdehyde <=> L-Glutamate. L-Glutamate 5-semialdehyde + NADP+ + H2O <=> L-Glutamate + NADPH + H+ (R13148, EC 1.2.1.88). Catalysed by 1-pyrroline-5-carboxylate dehydrogenase: pruA (J4N02_09470).
- gamma-L-Glutamyl-L-cysteine <=> Glutathione. ATP + gamma-L-Glutamyl-L-cysteine + Glycine <=> ADP + Orthophosphate + Glutathione (R00497, EC 6.3.2.3). Catalysed by glutathione synthase: J4N02_09985.
- Hexadecanoic acid <=> Palmitoyl-CoA. ATP + Hexadecanoic acid + CoA <=> AMP + Palmitoyl-CoA + Diphosphate (R01280, EC 6.2.1.3). Catalysed by long-chain-fatty-acid---CoA ligase: J4N02_01385, J4N02_06105, J4N02_10755, J4N02_13850.
- Ubiquinone + NADH + H+ => Ubiquinol + NAD+. Ubiquinone + NADH + H+ + 4 H+ <=> Ubiquinol + NAD+ + 4 H+ (R11945, EC 7.1.1.2). Catalysed by NADH-quinone oxidoreductase subunit A: J4N02_12615; NADH-quinone oxidoreductase subunit B: J4N02_12460, J4N02_12610; NADH-quinone oxidoreductase subunit C: J4N02_12465, J4N02_12605; NADH-quinone oxidoreductase subunit D: J4N02_12600, J4N02_14190; NADH-quinone oxidoreductase subunit E: nuoE (J4N02_12595); NADH-quinone oxidoreductase subunit F: nuoF (J4N02_12590); NADH-quinone oxidoreductase subunit G: J4N02_12585; NADH-quinone oxidoreductase subunit H: nuoH (J4N02_12580); NADH-quinone oxidoreductase subunit I: J4N02_12470, nuoI (J4N02_12575); NADH-quinone oxidoreductase subunit J: J4N02_12570; NADH-quinone oxidoreductase subunit K: nuoK (J4N02_12565); NADH-quinone oxidoreductase subunit L: nuoL (J4N02_12560); NADH-quinone oxidoreductase subunit M: J4N02_12555; NADH-quinone oxidoreductase subunit N: nuoN (J4N02_12550).
- D-Ribose 5-phosphate <=> 5-Phospho-alpha-D-ribose 1-diphosphate. ATP + D-Ribose 5-phosphate <=> AMP + 5-Phospho-alpha-D-ribose 1-diphosphate (R01049, EC 2.7.6.1). Catalysed by ribose-phosphate pyrophosphokinase: J4N02_13065, J4N02_13730.
- 2-Oxoadipate <=> Glutaryl-CoA. 2-Oxoadipate + CoA + NAD+ <=> Glutaryl-CoA + CO2 + NADH + H+ (R01933, EC 1.2.1.-). Catalysed by dihydrolipoyl dehydrogenase: lpdA.
- Malonyl-[acyl-carrier protein] + Hexadecanoyl-[acp] <=> 3-Oxostearoyl-[acp]. Hexadecanoyl-[acp] + Malonyl-[acyl-carrier protein] <=> 3-Oxostearoyl-[acp] + Acyl-carrier protein + CO2 (R07762, EC 2.3.1.179). Catalysed by 3-oxoacyl-[acyl-carrier-protein] synthase II: fabF.
- 3-Oxostearoyl-[acp] <=> (3R)-3-Hydroxyoctadecanoyl-[acyl-carrier protein]. 3-Oxostearoyl-[acp] + NADPH + H+ <=> (3R)-3-Hydroxyoctadecanoyl-[acyl-carrier protein] + NADP+ (R07763, EC 1.1.1.100). Catalysed by 3-oxoacyl-[acyl-carrier protein] reductase: J4N02_04755, J4N02_06035, fabG, J4N02_11770.
- Octanoic acid <=> [Lipoyl-carrier protein E2]-N6-octanoyl-L-lysine. ATP + Octanoic acid + Lipoyl-carrier protein E2 <=> [Lipoyl-carrier protein E2]-N6-octanoyl-L-lysine + AMP + Diphosphate (R12429, EC 6.3.1.20). Catalysed by lipoate---protein ligase: J4N02_14645.
- CoA <=> Acyl-carrier protein. CoA + Apo-[acyl-carrier protein] <=> Adenosine 3',5'-bisphosphate + Acyl-carrier protein (R01625, EC 2.7.8.7). Catalysed by holo-[acyl-carrier protein] synthase: J4N02_11940.
- Acetyl-CoA <=> Malonyl-CoA. Malonyl-CoA + Pyruvate <=> Acetyl-CoA + Oxaloacetate (R00353, EC 2.1.3.1). Catalysed by methylmalonyl-CoA carboxyltransferase 5S subunit: J4N02_13905; methylmalonyl-CoA carboxyltransferase 12S subunit: J4N02_13895, J4N02_13900; methylmalonyl-CoA carboxyltransferase 1.3S subunit: J4N02_13890.
- Acetoacetyl-CoA <=> Acetoacetate. Succinyl-CoA + Acetoacetate <=> Succinate + Acetoacetyl-CoA (R00410, EC 2.8.3.5). Catalysed by 3-oxoacid CoA-transferase subunit A: J4N02_15005, J4N02_15270; 3-oxoacid CoA-transferase subunit B: J4N02_15000, J4N02_15275.
- Propanoyl-CoA <=> Propanoyl phosphate. Propanoyl-CoA + Orthophosphate <=> Propanoyl phosphate + CoA (R00921, EC 2.3.1.8). Catalysed by phosphate acetyltransferase: pta.
- Propanoyl-CoA <=> (S)-Methylmalonyl-CoA. (S)-Methylmalonyl-CoA + Pyruvate <=> Propanoyl-CoA + Oxaloacetate (R00930, EC 2.1.3.1). Catalysed by methylmalonyl-CoA carboxyltransferase 5S subunit: J4N02_13905.
- Propanoyl-CoA <=> Enzyme N6-(S-propyldihydrolipoyl)lysine. Propanoyl-CoA + Enzyme N6-(dihydrolipoyl)lysine <=> CoA + Enzyme N6-(S-propyldihydrolipoyl)lysine (R10998, EC 2.3.1.168). Catalysed by 2-oxoisovalerate dehydrogenase E2 component (dihydrolipoyl transacylase): J4N02_01525.
- L-Glutamate <=> L-Glutamine. L-Glutamine + H2O <=> L-Glutamate + Ammonia (R00256, EC 3.5.1.2, 6.3.5.5). Catalysed by glutaminase: glsA (J4N02_11050), glsA (J4N02_15825); carbamoyl-phosphate synthase large subunit: carB; carbamoyl-phosphate synthase small subunit: carA; phosphoribosylformylglycinamidine synthase subunit PurQ / glutaminase: J4N02_04465.
- L-Glutamate <=> D-Glutamate (R00260, EC 5.1.1.3). Catalysed by glutamate racemase: J4N02_11475.
- 2-Oxoglutarate <=> L-Glutamate. 2 L-Glutamate + NADP+ <=> L-Glutamine + 2-Oxoglutarate + NADPH + H+ (R00114, EC 1.4.1.13). Catalysed by glutamate synthase (NADPH) large chain: gltB; glutamate synthase (NADPH) small chain: J4N02_08875.
- L-Glutamate <=> (S)-1-Pyrroline-5-carboxylate. (S)-1-Pyrroline-5-carboxylate + NAD+ + 2 H2O <=> L-Glutamate + NADH + H+ (R00707, EC 1.2.1.88). Catalysed by 1-pyrroline-5-carboxylate dehydrogenase: pruA.
- 2-Oxoglutarate <=> L-Glutamate. L-Glutamate + NAD+ + H2O <=> 2-Oxoglutarate + Ammonia + NADH + H+ (R00243, EC 1.4.1.2). Catalysed by glutamate dehydrogenase: J4N02_09460.
- L-erythro-4-Hydroxyglutamate <=> L-1-Pyrroline-3-hydroxy-5-carboxylate. L-1-Pyrroline-3-hydroxy-5-carboxylate + NAD+ + 2 H2O <=> L-erythro-4-Hydroxyglutamate + NADH + H+ (R04444, EC 1.2.1.88). Catalysed by 1-pyrroline-5-carboxylate dehydrogenase: pruA.
- L-erythro-4-Hydroxyglutamate <=> L-1-Pyrroline-3-hydroxy-5-carboxylate. L-1-Pyrroline-3-hydroxy-5-carboxylate + NADP+ + 2 H2O <=> L-erythro-4-Hydroxyglutamate + NADPH + H+ (R04445, EC 1.2.1.88). Catalysed by 1-pyrroline-5-carboxylate dehydrogenase: pruA.
- L-erythro-4-Hydroxyglutamate <=> L-4-Hydroxyglutamate semialdehyde. L-erythro-4-Hydroxyglutamate + NADH + H+ <=> L-4-Hydroxyglutamate semialdehyde + NAD+ + H2O (R05051, EC 1.2.1.88). Catalysed by 1-pyrroline-5-carboxylate dehydrogenase: pruA.
- Pyridoxine <=> Pyridoxine phosphate. ATP + Pyridoxine <=> ADP + Pyridoxine phosphate (R01909, EC 2.7.1.35). Catalysed by pyridoxine kinase: pdxY (J4N02_08165).
- Glycine <=> L-2-Amino-3-oxobutanoic acid. Acetyl-CoA + Glycine <=> CoA + L-2-Amino-3-oxobutanoic acid (R00371, EC 2.3.1.29). Catalysed by glycine C-acetyltransferase: J4N02_15665.

This pathway is Metabolic pathways - Propioniciclava sp. MC1595.
KEGG pathway brt01100
